AGORA2 Escherichia coli 2735000: Glycolysis/gluconeogenesis
Organism: Escherichia coli 2735000
38 reactions and 68 genes.

1. 6-phospho-beta-glucosidase (6PHBG), EC 3.2.1.86
   Water + Salicin 6-phosphate -> 2-(Hydroxymethyl)phenol + D-Glucose 6-phosphate  (cytosol)
   Genes: WP_000110316.1 or WP_001344773.1 or EC2735000_RS20930 or EC2735000_RS15845 or WP_001362685.1 or WP_000012618.1 or EC2735000_RS08655
   MetaNetX MNXR68225

2. alpha-D-Glucose 6-phosphate ketol-isomerase (G6PI), EC 5.3.1.9
   D-Glucose 6-phosphate <-> beta-D-glucose 6-phosphate  (cytosol)
   Genes: EC2735000_RS22685 or WP_000790009.1
   MetaNetX MNXR69084

3. beta-D-Glucose 6-phosphate ketol-isomerase (G6PI3), EC 5.3.1.9
   beta-D-glucose 6-phosphate <-> D-Fructose 6-phosphate  (cytosol)
   Genes: EC2735000_RS22685 or WP_000790009.1
   MetaNetX MNXR82946

4. Phosphofructokinase (PFK), EC 2.7.1.11
   ATP + D-Fructose 6-phosphate -> ADP + D-Fructose 1,6-bisphosphate + proton  (cytosol)
   Genes: 1116008.3.1865_23.peg or 1116008.3.4301_22.peg
   MetaNetX MNXR102507

5. Fructose-Bisphosphate Aldolase (FBA), EC 4.1.2.13
   D-Fructose 1,6-bisphosphate <-> Dihydroxyacetone phosphate + Glyceraldehyde 3-phosphate  (cytosol)
   Genes: 1116008.3.2266_4.peg or 1116008.3.3106_5.peg or 1116008.3.3802_5.peg
   Rhea 14732; KEGG R01068; MetaNetX MNXR99459

6. Triose-Phosphate Isomerase (TPI), EC 5.3.1.1
   Dihydroxyacetone phosphate <-> Glyceraldehyde 3-phosphate  (cytosol)
   Genes: 1116008.3.4304_45.peg
   KEGG R01015; MetaNetX MNXR104918

7. Glyceraldehyde-3-Phosphate Dehydrogenase (GAPD), EC 1.2.1.12, 1.2.1.59
   Glyceraldehyde 3-phosphate + Nicotinamide adenine dinucleotide + hydrogenphosphate <-> 3-Phospho-D-glyceroyl phosphate + proton + Nicotinamide adenine dinucleotide - reduced  (cytosol)
   Genes: 1116008.3.1551_11.peg
   Rhea 10303; KEGG R01061; MetaNetX MNXR100040

8. Acylphosphatase (ACYP), EC 3.6.1.7
   3-Phospho-D-glyceroyl phosphate + Water -> 3-Phospho-D-glycerate + proton + hydrogenphosphate  (cytosol)
   Genes: EC2735000_RS05510
   KEGG R01515; MetaNetX MNXR95410

9. Phosphoglycerate Kinase (PGK), EC 2.7.2.3
   3-Phospho-D-glycerate + ATP <-> 3-Phospho-D-glyceroyl phosphate + ADP  (cytosol)
   Genes: 1116008.3.3107_30.peg
   Rhea 14804; KEGG R01512; MetaNetX MNXR102538

10. Diphosphoglyceromutase (DPGM), EC 5.4.2.4
   3-Phospho-D-glyceroyl phosphate <-> 2,3-bisphosphonato-D-glycerate(5-) + proton  (cytosol)
   Genes: EC2735000_RS11420
   MetaNetX MNXR97765

11. Phosphoglycerate Mutase (PGM), EC 5.4.2.1, 5.4.2.11, 5.4.2.12
   D-Glycerate 2-phosphate <-> 3-Phospho-D-glycerate  (cytosol)
   Genes: 1116008.3.4795_33.peg or 1116008.3.737_33.peg
   Rhea 15904; KEGG R01518; MetaNetX MNXR102547

12. Fructose-Bisphosphatase (FBP), EC 3.1.3.11
   D-Fructose 1,6-bisphosphate + Water -> D-Fructose 6-phosphate + hydrogenphosphate  (cytosol)
   Genes: 1116008.3.3111_10.peg or 1116008.3.4310_10.peg or 1116008.3.4647_8.peg
   MetaNetX MNXR99465

13. Glucose-6-Phosphate Isomerase (PGI), EC 5.3.1.9
   D-Glucose 6-phosphate <-> D-Fructose 6-phosphate  (cytosol)
   Genes: 1116008.3.4405_27.peg
   MetaNetX MNXR102535

14. phosphoglucomutase (PGMT2), EC 5.4.2.2
   beta D-Glucose 1-phosphate <-> beta-D-glucose 6-phosphate  (cytosol)
   Genes: (WP_000775799.1 or EC2735000_RS07545) or (WP_000775799.1 or EC2735000_RS07545)
   MetaNetX MNXR6562

15. Phosphoglucomutase (PGMT), EC 5.4.2.2, 5.4.2.5, 5.4.2.8
   D-Glucose 1-phosphate <-> D-Glucose 6-phosphate  (cytosol)
   Genes: (WP_001295675.1 or EC2735000_RS03370) or (WP_000775799.1 or EC2735000_RS07545)
   KEGG R08639; MetaNetX MNXR102548

16. Salicin 6 phosphate glucohydrolase (6PHBG2), EC 3.2.1.86
   Water + Salicin 6-phosphate -> 2-(Hydroxymethyl)phenol + beta-D-glucose 6-phosphate  (cytosol)
   Genes: EC2735000_RS14720 or (WP_000110316.1 or WP_001344773.1 or EC2735000_RS20930 or EC2735000_RS15845 or WP_000012618.1 or WP_001362685.1 or EC2735000_RS08655) or (EC2735000_RS20930 or EC2735000_RS15845 or EC2735000_RS08655 or WP_001362685.1 or WP_000012618.1 or WP_000110316.1 or WP_001344773.1)
   MetaNetX MNXR54928

17. Arbutin 6-phosphate glucohydrolase (AB6PGH), EC 3.2.1.86
   Arbutin 6-phosphate + Water -> D-Glucose 6-phosphate + Hydroquinone  (cytosol)
   Genes: WP_001362685.1 or EC2735000_RS08655 or WP_000012618.1 or EC2735000_RS15845 or EC2735000_RS20930 or WP_001344773.1 or WP_000110316.1
   MetaNetX MNXR80352

18. Arbutin 6-phosphate glucohydrolase (AB6PGH2), EC 3.2.1.86
   Arbutin 6-phosphate + Water -> beta-D-glucose 6-phosphate + Hydroquinone  (cytosol)
   Genes: EC2735000_RS14720 or (WP_000110316.1 or WP_001344773.1 or EC2735000_RS15845 or EC2735000_RS20930 or EC2735000_RS08655 or WP_001362685.1 or WP_000012618.1) or (WP_000110316.1 or WP_001344773.1 or EC2735000_RS15845 or EC2735000_RS20930 or EC2735000_RS08655 or WP_001362685.1 or WP_000012618.1)
   MetaNetX MNXR79708

19. alpha-D-Hexose 1-phosphate 1,6-phosphomutase (AHPPM)
   alpha-D-Hexose 1-phosphate <-> alpha-D-Hexose 6-phosphate  (cytosol)
   Genes: WP_000775799.1 or EC2735000_RS07545

20. alcohol dehydrogenase (ethanol) (ALCD2x), EC 1.1.1.1, 1.1.1.71
   Ethanol + Nicotinamide adenine dinucleotide <-> Acetaldehyde + proton + Nicotinamide adenine dinucleotide - reduced  (cytosol)
   Genes: (EC2735000_RS20215 or EC2735000_RS07125 or WP_000737340.1 or WP_001349988.1 or EC2735000_RS24060 or EC2735000_RS08330 or EC2735000_RS01590) or (EC2735000_RS20215 or WP_000737340.1 or EC2735000_RS07125 or WP_001349988.1 or EC2735000_RS24060 or EC2735000_RS08330 or EC2735000_RS01590)
   Rhea 25293; KEGG R00754; MetaNetX MNXR95725

21. Aldehyde Dehydrogenase (Acetaldehyde, NAD) (ALDD2x), EC 1.2.1.3, 1.2.1.5
   Acetaldehyde + Water + Nicotinamide adenine dinucleotide -> Acetate + 2 proton + Nicotinamide adenine dinucleotide - reduced  (cytosol)
   Genes: WP_000153502.1 or WP_001475515.1 or WP_000183978.1 or WP_001765974.1
   Rhea 25297; KEGG R00710; MetaNetX MNXR95749

22. Acetyl Coenzyme A Synthetase (ACS), EC 6.2.1.1
   Acetate + ATP + Coenzyme A -> Acetyl-CoA + AMP + Diphosphate  (cytosol)
   Genes: EC2735000_RS22930 or WP_000078239.1
   Rhea 23179; KEGG R00235; MetaNetX MNXR95413

23. pyruvate dehydrogenase (dihydrolipoamide) reversible (PDHbr), EC 2.3.1.12
   S-Acetyldihydrolipoamide + Coenzyme A <-> Acetyl-CoA + dihydrolipoamide  (cytosol)
   Genes: EC2735000_RS00570
   MetaNetX MNXR55828

24. pyruvate dehydrogenase (dihydrolipoamide dehydrogenase) (PDHc), EC 1.8.1.4
   dihydrolipoamide + Nicotinamide adenine dinucleotide -> proton + lipoamide + Nicotinamide adenine dinucleotide - reduced  (cytosol)
   Genes: EC2735000_RS00575 or EC2735000_RS00575 or EC2735000_RS01460
   MetaNetX MNXR55548

25. aldehyde dehydrogenase D glyceraldehyde NAD (ALDD8x)
   D-Glyceraldehyde + Water + Nicotinamide adenine dinucleotide -> D-glycerate + 2 proton + Nicotinamide adenine dinucleotide - reduced  (cytosol)
   Genes: WP_001765974.1 or WP_000183978.1 or WP_001475515.1 or WP_000153502.1

26. 6-phospho-beta-glucosidase (BGLA1), EC 3.2.1.86
   6-Phospho-beta-D-glucosyl-(1,4)-D-glucose + Water -> D-Glucose 6-phosphate + D-glucose  (cytosol)
   Genes: (WP_000110316.1 or WP_001344773.1 or EC2735000_RS15845 or EC2735000_RS20930 or WP_001362685.1 or WP_000012618.1 or EC2735000_RS08655) or (WP_001362685.1 or WP_000012618.1 or EC2735000_RS08655 or EC2735000_RS20930 or EC2735000_RS15845 or WP_001344773.1 or WP_000110316.1)
   MetaNetX MNXR93692

27. aldose 1-epimerase (glucose), reversible (GALM1r), EC 5.1.3.3
   beta D-glucose <-> D-glucose  (cytosol)
   Genes: (EC2735000_RS03785 or WP_001597376.1) or EC2735000_RS03800
   MetaNetX MNXR93728

28. Hexokinase (D-Glucose:ATP) (HEX1), EC 2.7.1.1, 2.7.1.2
   ATP + D-glucose -> ADP + D-Glucose 6-phosphate + proton  (cytosol)
   Genes: EC2735000_RS04065 or WP_001765828.1
   Rhea 17828; KEGG R00299; MetaNetX MNXR100612

29. Enolase (ENO), EC 4.2.1.11
   D-Glycerate 2-phosphate <-> Water + Phosphoenolpyruvate  (cytosol)
   Genes: 1116008.3.2934_3.peg
   Rhea 10167; KEGG R00658; MetaNetX MNXR97932

30. Pyruvate Kinase (PYK), EC 2.7.1.40
   ADP + proton + Phosphoenolpyruvate -> ATP + Pyruvate  (cytosol)
   Genes: 1116008.3.1818_36.peg or 1116008.3.2006_36.peg
   Rhea 18160; KEGG R00200; MetaNetX MNXR103371

31. L-Lactate Dehydrogenase (LDH_L), EC 1.1.1.27
   L-lactate + Nicotinamide adenine dinucleotide <-> proton + Nicotinamide adenine dinucleotide - reduced + Pyruvate  (cytosol)
   Genes: EC2735000_RS20330 or EC2735000_RS20330
   Rhea 23447; KEGG R00703; MetaNetX MNXR101040

32. phosphoenolpyruvate synthase (PPS), EC 2.7.9.2
   ATP + Water + Pyruvate -> AMP + 2 proton + Phosphoenolpyruvate + hydrogenphosphate  (cytosol)
   Genes: EC2735000_RS09475 or WP_001766063.1
   MetaNetX MNXR4414

33. fructose-1-phosphate kinase (FRUK), EC 2.7.1.56
   ATP + D-Fructose 1-phosphate -> ADP + D-Fructose 1,6-bisphosphate + proton  (cytosol)
   Genes: (unknown gene and (EC2735000_RS12135 or WP_000091263.1)) or (EC2735000_RS03790 or WP_000053418.1)
   MetaNetX MNXR2301

34. Glucose-1-phosphatase, irreversible (G1PPi)
   D-Glucose 1-phosphate + Water -> D-glucose + hydrogenphosphate  (cytosol)
   Genes: EC2735000_RS05685 or WP_001703939.1

35. glucose-1-phosphate adenylyltransferase (GLGC), EC 2.7.7.27
   ATP + D-Glucose 1-phosphate + proton -> ADP alpha-D-glucoside(2-) + Diphosphate  (cytosol)
   Genes: (WP_000253975.1 or EC2735000_RS19295) and unknown gene
   MetaNetX MNXR33815

36. ATPD-glucose 6-phosphotransferase (HEXb), EC 2.7.1.1
   ATP + beta D-glucose -> ADP + beta-D-glucose 6-phosphate + proton  (cytosol)
   Genes: WP_001765828.1 or EC2735000_RS04065
   MetaNetX MNXR5673

37. 3-Phospho-D-erythronate hydro-lyase (PEHL)
   3-Phospho-D-erythronate <-> Water + Phosphoenol-4-deoxy-3-tetrulosonate  (cytosol)
   Genes: WP_001255609.1 or EC2735000_RS12580

38. Phosphofructokinase (PFK_2), EC 2.7.1.11
   ATP + D-Tagatose 6-phosphate -> ADP + proton + D-Tagatose 1,6-biphosphate  (cytosol)
   Genes: (unknown gene and (WP_000091263.1 or EC2735000_RS12135)) or EC2735000_RS22140 or (WP_000053418.1 or EC2735000_RS03790)
   MetaNetX MNXR4173